One subsystem of AGORA2 Escherichia coli KTE54, a genome-scale metabolic model of Escherichia coli KTE54, version 2.01: 17 reactions and 20 genes.

- ATP + 5-Phospho-alpha-D-ribose 1-diphosphate -> Diphosphate + 1-(5-Phosphoribosyl)-ATP in the cytosol. ATP phosphoribosyltransferase (EC 2.4.2.17), encoded by 1182661.3.3275_1.peg. MetaNetX MNXR68424.
- H2O + 1-(5-Phosphoribosyl)-ATP -> H+ + Diphosphate + 1-(5-Phosphoribosyl)-AMP in the cytosol. phosphoribosyl-ATP pyrophosphatase (EC 3.6.1.31), encoded by 1182661.3.3282_5_4.peg. MetaNetX MNXR4426.
- H2O + 1-(5-Phosphoribosyl)-AMP -> 1-(5-Phosphoribosyl)-5-[(5-phosphoribosylamino)methylideneamino]imidazole-4-carboxamide in the cytosol. phosphoribosyl-AMP cyclohydrolase (EC 3.5.4.19), encoded by 1182661.3.3282_5_4.peg. MetaNetX MNXR4424.
- 1-(5-Phosphoribosyl)-5-[(5-phosphoribosylamino)methylideneamino]imidazole-4-carboxamide <-> 5-[(5-phospho-1-deoxyribulos-1-ylamino)methylideneamino]-1-(5-phosphoribosyl)imidazole-4-carboxamide in the cytosol. 1-(5-phosphoribosyl)-5-[(5-phosphoribosylamino)methylideneamino)imidazole-4-carboxamide isomerase (EC 5.3.1.16), encoded by 1182661.3.3280_6.peg. MetaNetX MNXR4439.
- L-glutamine + 5-[(5-phospho-1-deoxyribulos-1-ylamino)methylideneamino]-1-(5-phosphoribosyl)imidazole-4-carboxamide -> 5-Amino-1-(5-Phospho-D-ribosyl)imidazole-4-carboxamide + D-erythro-1-(Imidazol-4-yl)glycerol 3-phosphate + L-glutamate + H+ in the cytosol. Imidazole-glycerol-3-phosphate synthase (EC 2.4.2.-), encoded by 1182661.3.3279_7.peg. MetaNetX MNXR31741.
- D-erythro-1-(Imidazol-4-yl)glycerol 3-phosphate -> H2O + 3-(Imidazol-4-yl)-2-oxopropyl phosphate in the cytosol. imidazoleglycerol-phosphate dehydratase (EC 4.2.1.19), encoded by 1182661.3.3278_11_8.peg. MetaNetX MNXR3090.
- 2-Oxoglutarate + L-Histidinol phosphate <-> L-glutamate + 3-(Imidazol-4-yl)-2-oxopropyl phosphate in the cytosol. Histidinol-phosphate aminotransferase (EC 2.6.1.9), encoded by 1182661.3.3277_9.peg. MetaNetX MNXR31722.
- N-Formimidoyl-L-glutamate + H2O + H+ -> Formamide + L-glutamate in the cytosol. formimidoylglutamase (EC 3.5.3.8), encoded by A1SG_RS17520. MetaNetX MNXR33152.
- H2O + L-Histidinol phosphate -> L-Histidinol + phosphate in the cytosol. histidinol-phosphatase (EC 3.1.3.15), encoded by 1182661.3.3278_11_8.peg. MetaNetX MNXR2969.
- H2O + L-Histidinol + 2 NAD+ -> 3 H+ + L-histidine + 2 NADH in the cytosol. histidinol dehydrogenase (EC 1.1.1.23), encoded by 1182661.3.3276_15.peg. MetaNetX MNXR2968.
- L-histidine -> Ammonium + Urocanate in the cytosol. Histidase (EC 4.3.1.3), encoded by WP_001316209.1 or A1SG_RS0122390. MetaNetX MNXR83116.
- H+ + L-histidine -> CO2 + Histamine in the cytosol. Histidine Decarboxylase (EC 4.1.1.22, 4.1.1.28), encoded by A1SG_RS17770 or WP_001005579.1. Rhea 20843; KEGG R01167; MetaNetX MNXR100581.
- L-Histidinol + NAD+ <-> H+ + L-Histidinal + NADH in the cytosol. L-histidinol:NAD+ oxidoreductase, encoded by (A1SG_RS06080 or WP_001376955.1) or (WP_001376955.1 or A1SG_RS06080). MetaNetX MNXR58251.
- H2O + L-Histidinal + NAD+ -> 2 H+ + L-histidine + NADH in the cytosol. L-histidinal:NAD+ oxidoreductase, encoded by (A1SG_RS06080 or WP_001376955.1) or (A1SG_RS06080 or WP_001376955.1). MetaNetX MNXR59227.
- H2O + imidazole-4-acetaldehyde + NAD+ -> 2 H+ + imidazol-4-ylacetate + NADH in the cytosol. Imidazole Acetaldeyde Dehydrogenase (EC 1.2.1.3), encoded by WP_001075682.1 or WP_001309845.1 or WP_000115926.1 or WP_000153502.1. Rhea 31062; KEGG R04065; MetaNetX MNXR95745.
- H2O + Indole-3-acetamide -> indole-3-acetate + Ammonium in the cytosol. iad[c] amidohydrolase (EC 3.5.1.4), encoded by A1SG_RS14545. MetaNetX MNXR81679.
- H2O + N-Formyl-L-aspartate <-> L-aspartate + Formate in the cytosol. N-Formyl-L-aspartate amidohydrolase, encoded by A1SG_RS07355.

Genes: 1182661.3.3275_1.peg, A1SG_RS17520, WP_001316209.1, A1SG_RS0122390, A1SG_RS17770, WP_001005579.1, 1182661.3.3276_15.peg, A1SG_RS06080, WP_001376955.1, 1182661.3.3278_11_8.peg, 1182661.3.3277_9.peg, 1182661.3.3279_7.peg, WP_001075682.1, WP_001309845.1, WP_000115926.1, WP_000153502.1, A1SG_RS14545, A1SG_RS07355, 1182661.3.3282_5_4.peg, 1182661.3.3280_6.peg

Subsystem: Histidine metabolism